Path2Models BMID000000140562: Biotin metabolism
Organism: Geobacter sulfurreducens (strain ATCC 51573 / DSM 12127 / PCA)
17 reactions and 18 genes.
The model assigns no subsystems; reactions are grouped by the KEGG pathway of their KEGG reaction, so a group may be only a fragment of its pathway. Arrows are two-way because the pipeline did not curate directions.

- H(+) + AMP + Holo-[carboxylase] ⇌ biotinyl-5'-AMP + Apo-[carboxylase] in the intracellular. Biotinyl-5'-AMP:apo-[carboxylase] ligase (AMP-forming) (EC 6.3.4.10, 6.3.4.11, 6.3.4.15, 6.3.4.9), encoded by GSU1935.
- H(+) + ATP + biotin ⇌ diphosphate(3-) + biotinyl-5'-AMP in the intracellular. biotin:CoA ligase (AMP-forming) (EC 6.2.1.11, 6.3.4.10, 6.3.4.11, 6.3.4.15, 6.3.4.9), encoded by GSU1935.
- diphosphate(3-) + AMP + pimeloyl-CoA(5-) ⇌ CoA + pimelate(2-) + ATP in the intracellular. 6-Carboxyhyxanoate:CoA ligase (AMP-forming) (EC 6.2.1.14), no gene assigned.
- 3 H(+) + dethiobiotin(1-) + ADP + phosphate ⇌ 7,8-diaminononanoate cation + CO(2) + ATP in the intracellular. 7,8-Diaminononanoate:carbon-dioxide cyclo-ligase (EC 6.3.3.3), encoded by GSU1583 or MetaCyc_GH27_1600_MONOMER.
- CO(2) + holo-[acyl-carrier protein] + 3-Ketopimeloyl-[acp] methyl ester ⇌ carboxyacetyl-[acyl-carrier protein] + Glutaryl-[acp] methyl ester in the intracellular. glutaryl-[acp]-methyl-ester:malonyl-[acyl-carrier protein] C-acyltransferase (decarboxylating) (EC 2.3.1.179, 2.3.1.41), encoded by GSU3168 or GSU3181 or GSU0460 or GSU1605.
- H(+) + NADPH + Enoylglutaryl-[acp] methyl ester ⇌ NADP(+) + Glutaryl-[acp] methyl ester in the intracellular. glutaryl-[acp]-methyl-ester:NADP+ oxidoreductase (EC 1.3.1.10), encoded by GSU1008.
- H(+) + NADPH + 3-Ketoglutaryl-[acp] methyl ester ⇌ NADP(+) + 3-Hydroxyglutaryl-[acp] methyl ester in the intracellular. 3-hydroxyglutaryl-[acp]-methyl-ester:NADP+ oxidoreductase (EC 1.1.1.100), encoded by GSU0461 or GSU1603.
- H2O + Enoylglutaryl-[acp] methyl ester ⇌ 3-Hydroxyglutaryl-[acp] methyl ester in the intracellular. 3-hydroxyglutaryl-[acp]-methyl-ester hydro-lyase (EC 4.2.1.59), encoded by GSU0458 or GSU2265.
- H(+) + NADPH + 3-Ketopimeloyl-[acp] methyl ester ⇌ NADP(+) + 3-Hydroxypimeloyl-[acp] methyl ester in the intracellular. 3-hydroxypimeloyl-[acp]-methyl-ester:NADP+ oxidoreductase (EC 1.1.1.100), encoded by GSU0461 or GSU1603.
- H2O + Enoylpimeloyl-[acp] methyl ester ⇌ 3-Hydroxypimeloyl-[acp] methyl ester in the intracellular. 3-hydroxypimeloyl-[acp]-methyl-ester hydro-lyase (EC 4.2.1.59), encoded by GSU0458 or GSU2265.
- H(+) + NADPH + Enoylpimeloyl-[acp] methyl ester ⇌ Pimelyl-[acyl-carrier protein] methyl ester + NADP(+) in the intracellular. pimelyl-[acyl-carrier protein]-methyl-ester:NADP+ oxidoreductase (EC 1.3.1.10), encoded by GSU1008.
- Pimelyl-[acyl-carrier protein] + methanol ⇌ Pimelyl-[acyl-carrier protein] methyl ester + H2O in the intracellular. pimelyl-[acyl-carrier protein] methyl ester hydrolase (EC 3.1.1.85), encoded by GSU2628.
- H(+) + S-adenosyl-L-homocysteine + Malonyl-[acp] methyl ester ⇌ S-adenosyl-L-methionine + carboxyacetyl-[acyl-carrier protein] in the intracellular. S-adenosyl-L-methionine:malonyl-CoA O-methyltransferase (EC 2.1.1.197), encoded by GSU2627.
- 2 H(+) + dethiobiotin(1-) + 2 S-adenosyl-L-methionine + 2 e(-) + a sulfur acceptor ⇌ biotin + 2 5'-deoxyadenosine + 2 L-methionine zwitterion in the intracellular. dethiobiotin:sulfur sulfurtransferase (EC 2.8.1.6), encoded by GSU1584.
- 8-amino-7-oxononanoic acid zwitterion + S-adenosyl-L-methionine ⇌ 7,8-diaminononanoate cation + S-adenosyl-4-methylthio-2-oxobutanoate in the intracellular. S-Adenosyl-L-methionine:8-amino-7-oxononanoate aminotransferase (EC 2.6.1.62), encoded by GSU1582 or MetaCyc_GH27_1599_MONOMER.
- CO(2) + holo-[acyl-carrier protein] + 3-Ketoglutaryl-[acp] methyl ester ⇌ carboxyacetyl-[acyl-carrier protein] + Malonyl-[acp] methyl ester in the intracellular. malonyl-[acyl-carrier protein]-methyl-ester:malonyl-[acyl-carrier protein] C-acyltransferase (EC 2.3.1.179, 2.3.1.41), encoded by GSU3168 or GSU3181 or GSU0460 or GSU1605.
- H(+) + L-alanine zwitterion + pimeloyl-CoA(5-) ⇌ 8-amino-7-oxononanoic acid zwitterion + CoA + CO(2) in the intracellular. 6-Carboxyhexanoyl-CoA:L-alanine C-carboxyhexanoyltransferase (decarboxylating) (EC 2.3.1.47), encoded by MetaCyc_GH27_2663_MONOMER.